A KEGG organism pathway
Organism: Helicobacter pylori PeCan18 (Prokaryotes > Bacteria > Campylobacterota > Helicobacter)
Projected from a reference pathway through KEGG orthologs, so not all of it need apply to this organism.

Reactions:
Phenylpyruvate <=> L-Phenylalanine. L-Phenylalanine + 2-Oxoglutarate <=> Phenylpyruvate + L-Glutamate (R00694, EC 2.6.1.1). Catalysed by aspartate aminotransferase: HPPC18_03260.
D-Phenylalanine => Phenylpyruvate. D-Phenylalanine + H2O + Quinone <=> Phenylpyruvate + Ammonia + Hydroquinone (R01374, EC 1.4.5.1). Catalysed by D-amino-acid dehydrogenase: HPPC18_04640.
2-Phenylacetamide => Phenylacetic acid. 2-Phenylacetamide + H2O <=> Phenylacetic acid + Ammonia (R02540, EC 3.5.1.4). Catalysed by amidase: amiE (HPPC18_01480).

This pathway is Phenylalanine metabolism - Helicobacter pylori PeCan18.
KEGG pathway hca00360
Class: Metabolism > Amino acid metabolism
